iCN718 strain model 1413216.3, a genome-scale metabolic model of Acinetobacter baumannii strain 1413216.3: subsystems with one or two reactions

Pentose and glucuronate interconversions
1. UDPglucose 6-dehydrogenase (UDPGD), EC 1.1.1.22
   H2O + 2 Nicotinamide adenine dinucleotide + UDPglucose <-> 3 H+ + 2 Nicotinamide adenine dinucleotide - reduced + UDP-D-glucuronate  (cytosol)
   Genes: ABAYE3802

Galactose metabolism
1. UTP-glucose-1-phosphate uridylyltransferase (irreversible) (GALUi), EC 2.7.7.64, 2.7.7.9
   D-Glucose 1-phosphate + H+ + UTP C9H11N2O15P3 <-> Diphosphate + UDPglucose  (cytosol)
   Genes: ABAYE3803
2. UDPglucose 4-epimerase (UDPG4E), EC 5.1.3.2
   UDPglucose <-> UDPgalactose  (cytosol)
   Genes: ABAYE1562

Ascorbate and aldarate metabolism
1. Aldehyde dehydrogenase  D Glucuronolactone  NADH (ALDD32), EC 1.2.1.3
   D Glucurone C6H8O6 + 2 H2O + Nicotinamide adenine dinucleotide <-> D-Glucarate + 3 H+ + Nicotinamide adenine dinucleotide - reduced  (cytosol)
   Genes: ABAYE1028 or ABAYE1460 or ABAYE2333 or ABAYE2837

Inositol metabolism
1. Methylmalonate-semialdehyde dehydrogenase (malonic semialdehyde) (MMSAD3), EC 1.2.1, 1.2.1.18, 1.2.1.27
   Coenzyme A + Malonate semialdehyde + Nicotinamide adenine dinucleotide -> Acetyl-CoA + CO2 + Nicotinamide adenine dinucleotide - reduced  (cytosol)
   Genes: ABAYE1296 or ABAYE3768

Taurine and hypotaurine metabolism
1. Taurine dioxygenase (TAUDO), EC 1.14.11.17
   2-Oxoglutarate + O2 + Taurine C2H7NO3S -> Aminoacetaldehyde + CO2 + H+ + Sulfite + Succinate  (cytosol)
   Genes: ABAYE2209

D-Glutamine and D-glutamate metabolism
1. GMNA
   D glutamine -> D-Glutamate + Ammonium  (cytosol)
   Genes: ABAYE2832 or ABAYE2188
2. Glutamate racemase (GLUR), EC 5.1.1.3
   D-Glutamate <-> L-Glutamate  (cytosol)
   Genes: ABAYE0082 or ABAYE3395

D-Alanine metabolism
1. Alanine racemase (ALAR), EC 5.1.1.1
   L-Alanine <-> D-Alanine  (cytosol)
   Genes: ABAYE1380 or ABAYE3773
2. D-alanine-D-alanine ligase (reversible) (ALAALAr), EC 6.3.2.4
   2 D-Alanine + ATP C10H12N5O13P3 -> ADP C10H12N5O10P2 + D-Alanyl-D-alanine + H+ + Phosphate  (cytosol)
   Genes: ABAYE0150

Coenzymes and prosthetic groups
1. Folate reductase (FOLR2), EC 1.5.1.3
   7,8-Dihydrofolate + Nicotinamide adenine dinucleotide phosphate -> Folate + Nicotinamide adenine dinucleotide phosphate - reduced  (cytosol)
   Genes: ABAYE3315 or ABAYE3644

Biomass and maintenance functions
1. ATP maintenance requirement (ATPM), EC 3.6.1.15, 3.6.1.3, 3.6.1.5
   ATP C10H12N5O13P3 + H2O -> ADP C10H12N5O10P2 + H+ + Phosphate  (cytosol)
2. BIOMASS__3
   46 ATP C10H12N5O13P3 + 0.03 Cav c + 0.02 Lipids c + 0.005 Lps c + 0.027 Peptido + 0.04 Phospholipid c + 0.6 protein + 0.19 RNA c -> 46 ADP C10H12N5O10P2 + Biomass: total + 46 Phosphate  (cytosol)

IMAL transport
1. Maltose transport in via proton symport (MALTt2)
   H+ [extracellular space] + Maltose C12H22O11 [extracellular space] -> H+ [cytosol] + Maltose C12H22O11 [cytosol]

FRU transport
1. D-fructose transport via PEP:Pyr PTS (FRUpts)
   D-Fructose [extracellular space] + Phosphoenolpyruvate [cytosol] -> D-Fructose 1-phosphate [cytosol] + Pyruvate [cytosol]

GLC transport
1. D-glucose transport via ABC system (GLCabc), EC 3.6.3.17
   ATP C10H12N5O13P3 [cytosol] + D-Glucose [extracellular space] + H2O [cytosol] -> ADP C10H12N5O10P2 [cytosol] + D-Glucose [cytosol] + H+ [cytosol] + Phosphate [cytosol]

GLUC transport
1. D gluconate transport via proton symport (GLCNt2ir)
   D Gluconate C6H11O7 [extracellular space] + H+ [extracellular space] -> D Gluconate C6H11O7 [cytosol] + H+ [cytosol]

MLT transport
1. Maltose transport via ABC system (MALTabc), EC 3.6.3.19
   ATP C10H12N5O13P3 [cytosol] + H2O [cytosol] + Maltose C12H22O11 [extracellular space] -> ADP C10H12N5O10P2 [cytosol] + H+ [cytosol] + Maltose C12H22O11 [cytosol] + Phosphate [cytosol]

MNT transport
1. Mannitol transport via PEP:Pyr PTS (MNLpts)
   D-Mannitol [extracellular space] + Phosphoenolpyruvate [cytosol] -> D-Mannitol 1-phosphate [cytosol] + Pyruvate [cytosol]

NAGA transport
1. N-Acetyl-D-glucosamine transport via PEP:Pyr PTS (ACGApts)
   N-Acetyl-D-glucosamine [extracellular space] + Phosphoenolpyruvate [cytosol] -> N-Acetyl-D-glucosamine 6-phosphate [cytosol] + Pyruvate [cytosol]

SUC transport
1. Sucrose transport in via ABC transport (SUCRabc)
   ATP C10H12N5O13P3 [cytosol] + H2O [cytosol] + Sucrose C12H22O11 [extracellular space] -> ADP C10H12N5O10P2 [cytosol] + H+ [cytosol] + Phosphate [cytosol] + Sucrose C12H22O11 [cytosol]

TRE transport
1. Trehalose transport in via proton symporter (TREt2)
   H+ [extracellular space] + Trehalose [extracellular space] -> H+ [cytosol] + Trehalose [cytosol]

2PG transport
1. D Glycerate 2 phosphate transport inout via proton symport (2PGt6)
   D-Glycerate 2-phosphate [extracellular space] + H+ [extracellular space] -> D-Glycerate 2-phosphate [cytosol] + H+ [cytosol]

3PG transport
1. 3 Phospho D glycerate transport inout via proton symport (3PGt6)
   3-Phospho-D-glycerate [extracellular space] + H+ [extracellular space] -> 3-Phospho-D-glycerate [cytosol] + H+ [cytosol]

AKG transport
1. 2 oxoglutarate reversible transport via symport (AKGt2r)
   2-Oxoglutarate [extracellular space] + H+ [extracellular space] -> 2-Oxoglutarate [cytosol] + H+ [cytosol]
   Genes: ABAYE0815

CIT transport
1. Citrate reversible transport via symport (CITt2r)
   Citrate [extracellular space] + H+ [extracellular space] -> Citrate [cytosol] + H+ [cytosol]

FORMATE transport
1. Formate transport via diffusion (FORt)
   Formate [extracellular space] -> Formate [cytosol]

ICIT transport
1. Isocitrate transport inout via proton symport (ICITt2)
   H+ [extracellular space] + Isocitrate [extracellular space] -> H+ [cytosol] + Isocitrate [cytosol]

MAL transport
1. Malate transport via proton symport (2 H) (MALt2_2)
   2 H+ [extracellular space] + L-Malate [extracellular space] -> 2 H+ [cytosol] + L-Malate [cytosol]
   Genes: ABAYE1360 or ABAYE1202
2. SUCMALt
   L-Malate [cytosol] + Succinate [extracellular space] <-> L-Malate [extracellular space] + Succinate [cytosol]

SUCC transport
1. Succinate transport via proton symport (SUCCt2r)
   H+ [extracellular space] + Succinate [extracellular space] -> H+ [cytosol] + Succinate [cytosol]
   Genes: ABAYE2858
2. Succinate transport via ABC system (SUCCabc)
   ATP C10H12N5O13P3 [cytosol] + H2O [cytosol] + Succinate [extracellular space] -> ADP C10H12N5O10P2 [cytosol] + H+ [cytosol] + Phosphate [cytosol] + Succinate [cytosol]

GLYCOLATE transport
1. Glycolate transport via diffusion (GLYCLTt)
   Glycolate C2H3O3 [extracellular space] -> Glycolate C2H3O3 [cytosol]

NO3 transport
1. Nitrate transport, extracellular (NO3t)
   Nitrate [extracellular space] -> Nitrate [cytosol]
   Genes: ABAYE1150 or ABAYE1725 or ABAYE1768 or ABAYE1785

PI transport
1. Phosphate transport in/out via three Na+ symporter (PIt7)
   3 Sodium [extracellular space] + Phosphate [extracellular space] -> 3 Sodium [cytosol] + Phosphate [cytosol]
   Genes: ABAYE3171

SLF transport
1. Sulfate transport via ABC system (SULabc), EC 3.6.3.25
   ATP C10H12N5O13P3 [cytosol] + H2O [cytosol] + Sulfate [extracellular space] -> ADP C10H12N5O10P2 [cytosol] + H+ [cytosol] + Phosphate [cytosol] + Sulfate [cytosol]
   Genes: ABAYE0928 and ABAYE0926 and ABAYE0930 and ABAYE0927

ASP transport
1. L-aspartate transport via ABC system (ASPabc), EC 3.6.3.21
   L-Aspartate [extracellular space] + ATP C10H12N5O13P3 [cytosol] + H2O [cytosol] -> ADP C10H12N5O10P2 [cytosol] + L-Aspartate [cytosol] + H+ [cytosol] + Phosphate [cytosol]
   Genes: artP and ABAYE2160 and ABAYE2161 and ABAYE2159
2. L aspartate reversible transport via proton symport (ASPt2r)
   L-Aspartate [extracellular space] + H+ [extracellular space] -> L-Aspartate [cytosol] + H+ [cytosol]
   Genes: ABAYE3346

CYS transport
1. L-cysteine transport via ABC system (CYSabc), EC 3.6.3.21
   ATP C10H12N5O13P3 [cytosol] + L-Cysteine [extracellular space] + H2O [cytosol] -> ADP C10H12N5O10P2 [cytosol] + L-Cysteine [cytosol] + H+ [cytosol] + Phosphate [cytosol]
2. L cysteine reversible transport via proton symport (CYSt2r)
   L-Cysteine [extracellular space] + H+ [extracellular space] -> L-Cysteine [cytosol] + H+ [cytosol]

DALA transport
1. D-alanine transport via proton symport (DALAt2r)
   D-Alanine [extracellular space] + H+ [extracellular space] -> D-Alanine [cytosol] + H+ [cytosol]

DGLU transport
1. D glutamate transport in via proton symport (GLU_Dt2)
   D-Glutamate [extracellular space] + H+ [extracellular space] -> D-Glutamate [cytosol] + H+ [cytosol]

HIS transport
1. L-histidine transport via ABC system (HISabc), EC 3.6.3.21
   ATP C10H12N5O13P3 [cytosol] + H2O [cytosol] + L-Histidine [extracellular space] -> ADP C10H12N5O10P2 [cytosol] + H+ [cytosol] + L-Histidine [cytosol] + Phosphate [cytosol]
   Genes: ABAYE1177 or ABAYE1180 or ABAYE1179 or ABAYE1178
2. L histidine reversible transport via proton symport (HISt2r)
   H+ [extracellular space] + L-Histidine [extracellular space] -> H+ [cytosol] + L-Histidine [cytosol]

ILE transport
1. L-isoleucine transport via ABC system (ILEabc)
   ATP C10H12N5O13P3 [cytosol] + H2O [cytosol] + L-Isoleucine [extracellular space] -> ADP C10H12N5O10P2 [cytosol] + H+ [cytosol] + L-Isoleucine [cytosol] + Phosphate [cytosol]
2. L isoleucine reversible transport via proton symport (ILEt2r)
   H+ [extracellular space] + L-Isoleucine [extracellular space] -> H+ [cytosol] + L-Isoleucine [cytosol]
   Genes: ABAYE1619

LEU transport
1. L-leucine transport via ABC system (LEUabc)
   ATP C10H12N5O13P3 [cytosol] + H2O [cytosol] + L-Leucine [extracellular space] -> ADP C10H12N5O10P2 [cytosol] + H+ [cytosol] + L-Leucine [cytosol] + Phosphate [cytosol]
2. L leucine reversible transport via proton symport (LEUt2r)
   H+ [extracellular space] + L-Leucine [extracellular space] -> H+ [cytosol] + L-Leucine [cytosol]
   Genes: ABAYE1619

LYS transport
1. L-lysine transport via ABC system (LYSabc), EC 3.6.3.21
   ATP C10H12N5O13P3 [cytosol] + H2O [cytosol] + L-Lysine [extracellular space] -> ADP C10H12N5O10P2 [cytosol] + H+ [cytosol] + L-Lysine [cytosol] + Phosphate [cytosol]
   Genes: ABAYE2253
2. L lysine transport out via proton antiport reversible (LYSt3r)
   H+ [extracellular space] + L-Lysine [cytosol] <-> H+ [cytosol] + L-Lysine [extracellular space]
   Genes: ABAYE0237 or ABAYE2263 or ABAYE2673 or ABAYE1306

MET transport
1. L-methionine transport via ABC system (METabc)
   ATP C10H12N5O13P3 [cytosol] + H2O [cytosol] + L-Methionine [extracellular space] -> ADP C10H12N5O10P2 [cytosol] + H+ [cytosol] + L-Methionine [cytosol] + Phosphate [cytosol]
   Genes: (ABAYE1365 or ABAYE2168 or ABAYE2167) and (ABAYE2170 or ABAYE1363)
2. L methionine reversible transport via proton symport (METt2r)
   H+ [extracellular space] + L-Methionine [extracellular space] -> H+ [cytosol] + L-Methionine [cytosol]

PHE transport
1. L phenylalanine reversible transport via proton symport (PHEt2r)
   H+ [extracellular space] + L-Phenylalanine [extracellular space] -> H+ [cytosol] + L-Phenylalanine [cytosol]
   Genes: ABAYE1600 and (ABAYE1031 or ABAYE0069 or ABAYE0720)
2. L-phenylalanine transport via diffusion (extracellular to cytosol) (PHEtec)
   L-Phenylalanine [extracellular space] -> L-Phenylalanine [cytosol]

SER transport
1. L-serine transport via ABC system (SERabc)
   ATP C10H12N5O13P3 [cytosol] + H2O [cytosol] + L-Serine [extracellular space] -> ADP C10H12N5O10P2 [cytosol] + H+ [cytosol] + Phosphate [cytosol] + L-Serine [cytosol]
2. L serine reversible transport via proton symport (SERt2r)
   H+ [extracellular space] + L-Serine [extracellular space] -> H+ [cytosol] + L-Serine [cytosol]

THR transport
1. L-threonine transport via ABC system (THRabc)
   ATP C10H12N5O13P3 [cytosol] + H2O [cytosol] + L-Threonine [extracellular space] -> ADP C10H12N5O10P2 [cytosol] + H+ [cytosol] + Phosphate [cytosol] + L-Threonine [cytosol]
2. L threonine reversible transport via proton symport (THRt2r)
   H+ [extracellular space] + L-Threonine [extracellular space] -> H+ [cytosol] + L-Threonine [cytosol]

TRP transport
1. L tryptophan reversible transport via proton symport (TRPt2r)
   H+ [extracellular space] + L-Tryptophan [extracellular space] -> H+ [cytosol] + L-Tryptophan [cytosol]
   Genes: ABAYE1031 or ABAYE0069 or ABAYE0720

TYR transport
1. L tyrosine reversible transport via proton symport (TYRt2r)
   H+ [extracellular space] + L-Tyrosine [extracellular space] -> H+ [cytosol] + L-Tyrosine [cytosol]
   Genes: ABAYE1031 or ABAYE0069 or ABAYE0720
2. L-tyrosine transport (TYRt)
   L-Tyrosine [extracellular space] -> L-Tyrosine [cytosol]

VAL transport
1. L-valine transport via ABC system (VALabc)
   ATP C10H12N5O13P3 [cytosol] + H2O [cytosol] + L-Valine [extracellular space] -> ADP C10H12N5O10P2 [cytosol] + H+ [cytosol] + Phosphate [cytosol] + L-Valine [cytosol]
2. L valine reversible transport via proton symport (VALt2r)
   H+ [extracellular space] + L-Valine [extracellular space] -> H+ [cytosol] + L-Valine [cytosol]
   Genes: ABAYE1619

DSER transport
1. D-serine transport via proton symport (DSERt2)
   H+ [extracellular space] + D-Serine [extracellular space] -> H+ [cytosol] + D-Serine [cytosol]

ORN transport
1. Ornithine transport via ABC system (ORNabc), EC 3.6.3.21
   ATP C10H12N5O13P3 [cytosol] + H2O [cytosol] + Ornithine [extracellular space] -> ADP C10H12N5O10P2 [cytosol] + H+ [cytosol] + Ornithine [cytosol] + Phosphate [cytosol]
   Genes: ABAYE2253

PTRC transport
1. Putrescine transport via ABC system (PTRCabc), EC 3.6.3.31
   ATP C10H12N5O13P3 [cytosol] + H2O [cytosol] + Putrescine [extracellular space] -> ADP C10H12N5O10P2 [cytosol] + H+ [cytosol] + Phosphate [cytosol] + Putrescine [cytosol]

SPRMD transport
1. Spermidine transport via ABC system (SPMDabc), EC 3.6.3.31
   ATP C10H12N5O13P3 [cytosol] + H2O [cytosol] + Spermidine [extracellular space] -> ADP C10H12N5O10P2 [cytosol] + H+ [cytosol] + Phosphate [cytosol] + Spermidine [cytosol]

UREA transport
1. Urea transport via facilitate diffusion (UREAt)
   Urea CH4N2O [extracellular space] -> Urea CH4N2O [cytosol]

CHOLINE transport
1. Choline transport via proton symport (CHLt2)
   Choline C5H14NO [extracellular space] + H+ [extracellular space] -> Choline C5H14NO [cytosol] + H+ [cytosol]
   Genes: ABAYE2864 or ABAYE2865 or ABAYE0190

ADN transport
1. Adenosine transport in via proton symport (ADNt2)
   Adenosine [extracellular space] + H+ [extracellular space] -> Adenosine [cytosol] + H+ [cytosol]

CYTD transport
1. Cytidine transport in via proton symport (CYTDt2)
   Cytidine [extracellular space] + H+ [extracellular space] -> Cytidine [cytosol] + H+ [cytosol]

DA transport
1. Deoxyadenosine transport in via proton symport (DADNt2)
   Deoxyadenosine [extracellular space] + H+ [extracellular space] -> Deoxyadenosine [cytosol] + H+ [cytosol]

DC transport
1. Deoxycytidine transport in via proton symport (DCYTt2)
   Deoxycytidine [extracellular space] + H+ [extracellular space] -> Deoxycytidine [cytosol] + H+ [cytosol]

DG transport
1. Deoxyguanosine transport in via proton symport (DGSNt2)
   Deoxyguanosine [extracellular space] + H+ [extracellular space] -> Deoxyguanosine [cytosol] + H+ [cytosol]

DT transport
1. Thymidine transport in via proton symport (THMDt2)
   H+ [extracellular space] + Thymidine C10H14N2O5 [extracellular space] -> H+ [cytosol] + Thymidine C10H14N2O5 [cytosol]

DU transport
1. Deoxyuridine transport in via proton symport (DURIt2)
   Deoxyuridine [extracellular space] + H+ [extracellular space] -> Deoxyuridine [cytosol] + H+ [cytosol]

GSN transport
1. Guanosine transport in via proton symport (GSNt2)
   Guanosine [extracellular space] + H+ [extracellular space] -> Guanosine [cytosol] + H+ [cytosol]

URI transport
1. Uridine transport in via proton symport (URIt2)
   H+ [extracellular space] + Uridine [extracellular space] -> H+ [cytosol] + Uridine [cytosol]

CT transport
1. Cytosine transport in via proton symport (CSNt2)
   Cytosine [extracellular space] + H+ [extracellular space] -> Cytosine [cytosol] + H+ [cytosol]
   Genes: ABAYE2331 or ABAYE2145

XAN transport
1. Xanthine transport in via proton symport (XANt2)
   H+ [extracellular space] + Xanthine [extracellular space] -> H+ [cytosol] + Xanthine [cytosol]
   Genes: ABAYE0645

URA transport
1. Uracil transport in via proton symport (URAt2)
   H+ [extracellular space] + Uracil [extracellular space] -> H+ [cytosol] + Uracil [cytosol]
   Genes: ABAYE0027 or (ABAYE2331 or ABAYE2145)

TR transport
1. Taurine transport via ABC system (TAURabc), EC 3.6.3.36
   ATP C10H12N5O13P3 [cytosol] + H2O [cytosol] + Taurine C2H7NO3S [extracellular space] -> ADP C10H12N5O10P2 [cytosol] + H+ [cytosol] + Phosphate [cytosol] + Taurine C2H7NO3S [cytosol]
   Genes: tauB or ABAYE2210 or ABAYE2212 or ((ABAYE3841 or ABAYE3840) and ABAYE3843 and ssuB)

ETHA transport
1. Ethanolamine transport inout via proton symport (ETHAt6)
   Ethanolamine [extracellular space] + H+ [extracellular space] -> Ethanolamine [cytosol] + H+ [cytosol]

BETAINE transport
1. Glycine betaine transport via ABC system (GLYBabc)
   ATP C10H12N5O13P3 [cytosol] + Glycine betaine [extracellular space] + H2O [cytosol] -> ADP C10H12N5O10P2 [cytosol] + Glycine betaine [cytosol] + H+ [cytosol] + Phosphate [cytosol]
   Genes: ABAYE3090

BZ transport
1. Benzoate transport (diffusion) (BZt)
   Benzoate [extracellular space] -> Benzoate [cytosol]

Cyanoamino acid metabolism
1. GGGTPP1
   N-Carbamoyl-beta-alanine + L-Glutamate + H+ -> Gamma-Glutamyl-beta-cyanoalanine  (cytosol)
   Genes: ABAYE2905
2. GGGTPP2
   3-Aminopropiononitrile + L-Glutamate + H+ -> Gamma-Glutamyl-beta-aminopropiononitrile  (cytosol)
   Genes: ABAYE2905

Glycolysis/Gluconeogensis/Butanoate metabolism
1. Acetolactate synthase (step 1) (ACLSa)
   H+ + Pyruvate + Thiamine diphosphate -> 2-(alpha-Hydroxyethyl)thiamine diphosphate + CO2  (cytosol)

Fatty acid biosynthesis             (nonanoic acid; c9:0)
1. NONACP
   3 Malonyl-[acyl-carrier protein] + 6 Nicotinamide adenine dinucleotide phosphate - reduced + Propanoyl-ACP -> 3 Acyl carrier protein + 3 CO2 + 6 Nicotinamide adenine dinucleotide phosphate + Nonanoyl-ACP  (cytosol)
   Genes: ABAYE1514 or ABAYE1706 or ABAYE2246

Fatty acid biosynthesis             (decanoic acid; c10:0)
1. DECACP
   Acetyl-ACP + 4 Malonyl-[acyl-carrier protein] + 8 Nicotinamide adenine dinucleotide phosphate - reduced -> 4 Acyl carrier protein + 4 CO2 + Decanoyl acyl carrier protein + 8 Nicotinamide adenine dinucleotide phosphate  (cytosol)
   Genes: ABAYE1514 or ABAYE1706 or ABAYE2246

Fatty acid biosynthesis         (undecanoic acid; c11:0)
1. UNDACP
   4 Malonyl-[acyl-carrier protein] + 8 Nicotinamide adenine dinucleotide phosphate - reduced + Propanoyl-ACP -> 4 Acyl carrier protein + 4 CO2 + 8 Nicotinamide adenine dinucleotide phosphate + Undecanoyl-ACP  (cytosol)
   Genes: ABAYE1514 or ABAYE1706 or ABAYE2246

Fatty acid biosynthesis         (dodecanoic acid; c12:0)
1. DODECACP
   Acetyl-ACP + 5 Malonyl-[acyl-carrier protein] + 10 Nicotinamide adenine dinucleotide phosphate - reduced -> 5 Acyl carrier protein + 5 CO2 + Dodecanoyl-ACP + 10 Nicotinamide adenine dinucleotide phosphate  (cytosol)
   Genes: ABAYE1514 or ABAYE1706 or ABAYE2246

Fatty acid biosynthesis           (tridecanoic acid; c13:0)
1. TRIACP
   5 Malonyl-[acyl-carrier protein] + 10 Nicotinamide adenine dinucleotide phosphate - reduced + Propanoyl-ACP -> 5 Acyl carrier protein + 5 CO2 + 10 Nicotinamide adenine dinucleotide phosphate + Tridecanoyl-ACP  (cytosol)
   Genes: ABAYE1514 or ABAYE1706 or ABAYE2246

Fatty acid biosynthesis       (tetradecanoic acid; c14:0)
1. TETACP
   Acetyl-ACP + 6 Malonyl-[acyl-carrier protein] + 12 Nicotinamide adenine dinucleotide phosphate - reduced -> 6 Acyl carrier protein + 6 CO2 + 12 Nicotinamide adenine dinucleotide phosphate + Tetradecanoyl-ACP  (cytosol)
   Genes: ABAYE1514 or ABAYE1706 or ABAYE2246

Fatty acid biosynthesis     (pentadecanoic acid; c15:0)
1. PENACP
   6 Malonyl-[acyl-carrier protein] + 12 Nicotinamide adenine dinucleotide phosphate - reduced + Propanoyl-ACP -> 6 Acyl carrier protein + 6 CO2 + 12 Nicotinamide adenine dinucleotide phosphate + Pentadecanoyl-ACP  (cytosol)
   Genes: ABAYE1514 or ABAYE1706 or ABAYE2246

Fatty acid biosynthesis     (pentadecenoic acid; c15:1)
1. PENEACP
   6 Malonyl-[acyl-carrier protein] + 11 Nicotinamide adenine dinucleotide phosphate - reduced + Propanoyl-ACP -> 6 Acyl carrier protein + 6 CO2 + 11 Nicotinamide adenine dinucleotide phosphate + Pentadecenoyl-ACP  (cytosol)
   Genes: ABAYE1514 or ABAYE1706 or ABAYE2246

Fatty acid biosynthesis      (hexadecanoic acid; c16:0)
1. HEXACP
   Acetyl-ACP + 7 Malonyl-[acyl-carrier protein] + 14 Nicotinamide adenine dinucleotide phosphate - reduced -> 7 Acyl carrier protein + 7 CO2 + Hexanoyl acyl carrier protein + 14 Nicotinamide adenine dinucleotide phosphate  (cytosol)
   Genes: ABAYE1514 or ABAYE1706 or ABAYE2246

Fatty acid biosynthesis      (hexadecenoic acid; c16:1)
1. HEXEACP
   Acetyl-ACP + 7 Malonyl-[acyl-carrier protein] + 13 Nicotinamide adenine dinucleotide phosphate - reduced -> 7 Acyl carrier protein + 7 CO2 + Hexadecenoyl-ACP + 13 Nicotinamide adenine dinucleotide phosphate  (cytosol)
   Genes: ABAYE1514 or ABAYE1706 or ABAYE2246

Fatty acid biosynthesis     (heptadecanoic acid; c17:0)
1. HEPACP
   7 Malonyl-[acyl-carrier protein] + 14 Nicotinamide adenine dinucleotide phosphate - reduced + Propanoyl-ACP -> 7 Acyl carrier protein + 7 CO2 + Heptadecanoyl-ACP + 14 Nicotinamide adenine dinucleotide phosphate  (cytosol)
   Genes: ABAYE1514 or ABAYE1706 or ABAYE2246

Fatty acid biosynthesis     (heptadecenoic acid; c17:1)
1. HEPEACP
   7 Malonyl-[acyl-carrier protein] + 13 Nicotinamide adenine dinucleotide phosphate - reduced + Propanoyl-ACP -> 7 Acyl carrier protein + 7 CO2 + Heptadecenoyl-ACP + 13 Nicotinamide adenine dinucleotide phosphate  (cytosol)
   Genes: ABAYE1514 or ABAYE1706 or ABAYE2246

Fatty acid biosynthesis      (octadecanoic acid; c18:0)
1. OCTACP
   Acetyl-ACP + 8 Malonyl-[acyl-carrier protein] + 16 Nicotinamide adenine dinucleotide phosphate - reduced -> 8 Acyl carrier protein + 8 CO2 + 16 Nicotinamide adenine dinucleotide phosphate + Octanoyl acyl carrier protein  (cytosol)
   Genes: ABAYE1514 or ABAYE1706 or ABAYE2246

Fatty acid biosynthesis      (octadecenoic acid; c18:1)
1. OCTEACP
   Acetyl-ACP + 8 Malonyl-[acyl-carrier protein] + 15 Nicotinamide adenine dinucleotide phosphate - reduced -> 8 Acyl carrier protein + 8 CO2 + 15 Nicotinamide adenine dinucleotide phosphate + Octadecenoyl-ACP  (cytosol)
   Genes: ABAYE1514 or ABAYE1706 or ABAYE2246

Fatty acid biosynthesis     (nonadecanoic acid; c19:0)
1. NONAACP
   8 Malonyl-[acyl-carrier protein] + 16 Nicotinamide adenine dinucleotide phosphate - reduced + Propanoyl-ACP -> 8 Acyl carrier protein + 8 CO2 + 16 Nicotinamide adenine dinucleotide phosphate + Nonadecanoyl-ACP  (cytosol)
   Genes: ABAYE1514 or ABAYE1706 or ABAYE2246

Fatty acid biosynthesis     (nonadecenoic acid; c19:1)
1. NONEACP
   8 Malonyl-[acyl-carrier protein] + 15 Nicotinamide adenine dinucleotide phosphate - reduced + Propanoyl-ACP -> 8 Acyl carrier protein + 8 CO2 + 15 Nicotinamide adenine dinucleotide phosphate + Nonadecenoyl-ACP  (cytosol)
   Genes: ABAYE1514 or ABAYE1706 or ABAYE2246

Fatty acid biosynthesis          (eicosanoic acid; c20:0)
1. EICACP
   Acetyl-ACP + 9 Malonyl-[acyl-carrier protein] + 18 Nicotinamide adenine dinucleotide phosphate - reduced -> 9 Acyl carrier protein + 9 CO2 + Eicosanoyl-ACP + 18 Nicotinamide adenine dinucleotide phosphate  (cytosol)
   Genes: ABAYE1514 or ABAYE1706 or ABAYE2246

Fatty acid metabolism           (decanoic acid; c10:0)
1. DECACID
   ATP C10H12N5O13P3 + 5 Coenzyme A + Decanoic acid + 4 Flavin adenine dinucleotide oxidized + 4 Nicotinamide adenine dinucleotide -> 5 Acetyl-CoA + AMP C10H12N5O7P + 4 Flavin adenine dinucleotide reduced + 4 Nicotinamide adenine dinucleotide - reduced + Diphosphate  (cytosol)
   Genes: ABAYE3678 and ABAYE1145 and (ABAYE0436 or ABAYE1204) and (ABAYE1411 or ABAYE2460 or ABAYE3470) and (ABAYE0482 or ABAYE0915 or ABAYE2065 or ABAYE2290 or ABAYE2304 or ABAYE2311 or ABAYE2369 or ABAYE2370 or ABAYE2852 or ABAYE3186 or ABAYE3470 or ABAYE3763 or ABAYE3764) and ABAYE3097 and ABAYE3471

Fatty acid metabolism           (dodecanoic acid; c12:0)
1. DODECACID
   ATP C10H12N5O13P3 + 6 Coenzyme A + Dodecanoic acid + 5 Flavin adenine dinucleotide oxidized + 5 Nicotinamide adenine dinucleotide -> 6 Acetyl-CoA + AMP C10H12N5O7P + 5 Flavin adenine dinucleotide reduced + 5 Nicotinamide adenine dinucleotide - reduced + Diphosphate  (cytosol)
   Genes: ABAYE3678 and ABAYE1145 and (ABAYE0436 or ABAYE1204) and (ABAYE1411 or ABAYE2460 or ABAYE3470) and (ABAYE0482 or ABAYE0915 or ABAYE2065 or ABAYE2290 or ABAYE2304 or ABAYE2311 or ABAYE2369 or ABAYE2370 or ABAYE2852 or ABAYE3186 or ABAYE3470 or ABAYE3763 or ABAYE3764) and ABAYE3097 and ABAYE3471

Fatty acid metabolism        (tetradecanoic acid; c14:0)
1. TETDECACID
   ATP C10H12N5O13P3 + 7 Coenzyme A + 6 Flavin adenine dinucleotide oxidized + 6 Nicotinamide adenine dinucleotide + Tetradecanoic acid -> 7 Acetyl-CoA + AMP C10H12N5O7P + 6 Flavin adenine dinucleotide reduced + 6 Nicotinamide adenine dinucleotide - reduced + Diphosphate  (cytosol)
   Genes: ABAYE3678 and ABAYE1145 and (ABAYE0436 or ABAYE1204) and (ABAYE1411 or ABAYE2460 or ABAYE3470) and (ABAYE0482 or ABAYE0915 or ABAYE2065 or ABAYE2290 or ABAYE2304 or ABAYE2311 or ABAYE2369 or ABAYE2370 or ABAYE2852 or ABAYE3186 or ABAYE3470 or ABAYE3763 or ABAYE3764) and ABAYE3097 and ABAYE3471

Fatty acid metabolism      (pentadecanoic acid; c15:0)
1. PENDECACID
   ATP C10H12N5O13P3 + 7 Coenzyme A + 6 Flavin adenine dinucleotide oxidized + 6 Nicotinamide adenine dinucleotide + Pentadecanoic acid -> 6 Acetyl-CoA + AMP C10H12N5O7P + 6 Flavin adenine dinucleotide reduced + 6 Nicotinamide adenine dinucleotide - reduced + Propanoyl-CoA + Diphosphate  (cytosol)
   Genes: ABAYE3678 and ABAYE1145 and (ABAYE0436 or ABAYE1204) and (ABAYE1411 or ABAYE2460 or ABAYE3470) and (ABAYE0482 or ABAYE0915 or ABAYE2065 or ABAYE2290 or ABAYE2304 or ABAYE2311 or ABAYE2369 or ABAYE2370 or ABAYE2852 or ABAYE3186 or ABAYE3470 or ABAYE3763 or ABAYE3764) and ABAYE3097 and ABAYE3471

Fatty acid metabolism       (hexadecanoic acid; c16:0)
1. HEXDECACID
   ATP C10H12N5O13P3 + 8 Coenzyme A + 7 Flavin adenine dinucleotide oxidized + Hexadecanoic acid + 7 Nicotinamide adenine dinucleotide -> 8 Acetyl-CoA + AMP C10H12N5O7P + 7 Flavin adenine dinucleotide reduced + 7 Nicotinamide adenine dinucleotide - reduced + Diphosphate  (cytosol)
   Genes: ABAYE3678 and ABAYE1145 and (ABAYE0436 or ABAYE1204) and (ABAYE1411 or ABAYE2460 or ABAYE3470) and (ABAYE0482 or ABAYE0915 or ABAYE2065 or ABAYE2290 or ABAYE2304 or ABAYE2311 or ABAYE2369 or ABAYE2370 or ABAYE2852 or ABAYE3186 or ABAYE3470 or ABAYE3763 or ABAYE3764) and ABAYE3097 and ABAYE3471

Fatty acid metabolism       (hexadecenoic acid; c16:1)
1. HEXEDECACID
   ATP C10H12N5O13P3 + 8 Coenzyme A + 7 Flavin adenine dinucleotide oxidized + Hexadecenoic acid + 7 Nicotinamide adenine dinucleotide -> 8 Acetyl-CoA + AMP C10H12N5O7P + 7 Flavin adenine dinucleotide reduced + 7 Nicotinamide adenine dinucleotide - reduced + Diphosphate  (cytosol)
   Genes: ABAYE3678 and ABAYE1145 and (ABAYE0436 or ABAYE1204) and (ABAYE1411 or ABAYE2460 or ABAYE3470) and (ABAYE0482 or ABAYE0915 or ABAYE2065 or ABAYE2290 or ABAYE2304 or ABAYE2311 or ABAYE2369 or ABAYE2370 or ABAYE2852 or ABAYE3186 or ABAYE3470 or ABAYE3763 or ABAYE3764) and ABAYE3097 and ABAYE3471

Fatty acid metabolism       (heptadecanoic acid; c17:0)
1. HEPDECACID
   ATP C10H12N5O13P3 + 8 Coenzyme A + 7 Flavin adenine dinucleotide oxidized + Heptadecanoic acid + 7 Nicotinamide adenine dinucleotide -> 7 Acetyl-CoA + AMP C10H12N5O7P + 7 Flavin adenine dinucleotide reduced + 7 Nicotinamide adenine dinucleotide - reduced + Propanoyl-CoA + Diphosphate  (cytosol)
   Genes: ABAYE3678 and ABAYE1145 and (ABAYE0436 or ABAYE1204) and (ABAYE1411 or ABAYE2460 or ABAYE3470) and (ABAYE0482 or ABAYE0915 or ABAYE2065 or ABAYE2290 or ABAYE2304 or ABAYE2311 or ABAYE2369 or ABAYE2370 or ABAYE2852 or ABAYE3186 or ABAYE3470 or ABAYE3763 or ABAYE3764) and ABAYE3097 and ABAYE3471

Fatty acid metabolism       (heptadecenoic acid; c17:1)
1. HEPEDECACID
   ATP C10H12N5O13P3 + 8 Coenzyme A + 7 Flavin adenine dinucleotide oxidized + Heptadecenoic acid + 7 Nicotinamide adenine dinucleotide -> 7 Acetyl-CoA + AMP C10H12N5O7P + 7 Flavin adenine dinucleotide reduced + 7 Nicotinamide adenine dinucleotide - reduced + Propanoyl-CoA + Diphosphate  (cytosol)
   Genes: ABAYE3678 and ABAYE1145 and (ABAYE0436 or ABAYE1204) and (ABAYE1411 or ABAYE2460 or ABAYE3470) and (ABAYE0482 or ABAYE0915 or ABAYE2065 or ABAYE2290 or ABAYE2304 or ABAYE2311 or ABAYE2369 or ABAYE2370 or ABAYE2852 or ABAYE3186 or ABAYE3470 or ABAYE3763 or ABAYE3764) and ABAYE3097 and ABAYE3471

Fatty acid metabolism        (octadecanoic acid; c18:0)
1. OCTDECACID
   ATP C10H12N5O13P3 + 9 Coenzyme A + 8 Flavin adenine dinucleotide oxidized + 8 Nicotinamide adenine dinucleotide + Octadecanoic acid -> 9 Acetyl-CoA + AMP C10H12N5O7P + 8 Flavin adenine dinucleotide reduced + 8 Nicotinamide adenine dinucleotide - reduced + Diphosphate  (cytosol)
   Genes: ABAYE3678 and ABAYE1145 and (ABAYE0436 or ABAYE1204) and (ABAYE1411 or ABAYE2460 or ABAYE3470) and (ABAYE0482 or ABAYE0915 or ABAYE2065 or ABAYE2290 or ABAYE2304 or ABAYE2311 or ABAYE2369 or ABAYE2370 or ABAYE2852 or ABAYE3186 or ABAYE3470 or ABAYE3763 or ABAYE3764) and ABAYE3097 and ABAYE3471

Fatty acid metabolism        (octadecenoic acid; c18:1)
1. OCTEDECACID
   ATP C10H12N5O13P3 + 9 Coenzyme A + 8 Flavin adenine dinucleotide oxidized + 8 Nicotinamide adenine dinucleotide + Octadecenoic acid -> 9 Acetyl-CoA + AMP C10H12N5O7P + 8 Flavin adenine dinucleotide reduced + 8 Nicotinamide adenine dinucleotide - reduced + Diphosphate  (cytosol)
   Genes: ABAYE3678 and ABAYE1145 and (ABAYE0436 or ABAYE1204) and (ABAYE1411 or ABAYE2460 or ABAYE3470) and (ABAYE0482 or ABAYE0915 or ABAYE2065 or ABAYE2290 or ABAYE2304 or ABAYE2311 or ABAYE2369 or ABAYE2370 or ABAYE2852 or ABAYE3186 or ABAYE3470 or ABAYE3763 or ABAYE3764) and ABAYE3097 and ABAYE3471

Transport, Extracellular
1. Ammonia reversible transport (NH4t)
   Ammonium [extracellular space] <-> Ammonium [cytosol]
   Genes: ABAYE0735 or ABAYE3548
2. H2O transport via diffusion (H2Ot)
   H2O [extracellular space] <-> H2O [cytosol]